One subsystem of Diaphorobacter-nitroreducens (paromita98/RECONSTRUCTION-OF-GENOME-SCALE-METABOLIC-MODEL), a genome-scale metabolic model of Diaphorobacter nitroreducens: 3 reactions and 2 genes.

reaction | equation | compartment | EC | gene rule | PMID
ATP:sulfate adenylyltransferase | ATP + Sulfate <=> PPi + APS | cytosol | 2.7.7.4 | NZ_CP016278_1_784669_783353 and NZ_CP016278_1_785655_784753 | -
ATP:selenate adenylyltransferase | ATP + Selenate => PPi + H+ + Adenylylselenate | cytosol | 2.7.7.4 | NZ_CP016278_1_784669_783353 and NZ_CP016278_1_785655_784753 | -
sulphite reductase | 6 H+ + Sulfite + 6 Reducedferredoxin => 3 H2O + H2S + 6 Oxidizedferredoxin | cytosol | 1.8.7.1 | - | -

Subsystem: assimilatory sulfate reduction II